Reactions with no subsystem in Lactobacillus iners (part 1 of 2)
Subsystem of Lactobacillus iners LEAF 2053A-b (Tjmoutinho/Lactobacillus), a genome-scale metabolic model of Lactobacillus iners. It holds 226 reactions and 152 genes.

1. N-Acyl-L-aspartate amidohydrolase, EC 3.5.1.15
   H2O + N-Acyl-L-aspartate <-> L-Aspartate + Carboxylic acid  (cytosol)
   Genes: 879301_._3_._peg_._829

2. aminopeptidase, EC 3.4.13.18
   H2O + gly-asp-L <-> Glycine + L-Aspartate  (cytosol)
   Genes: 879301_._3_._peg_._1180 or 879301_._3_._peg_._48

3. Gly-Phe aminopeptidase, EC 3.4.11.2
   H2O + Gly-Phe <-> Glycine + L-Phenylalanine  (cytosol)
   Genes: 879301_._3_._peg_._1180 or 879301_._3_._peg_._48

4. aminopeptidase, EC 3.4.13.18
   H2O + L-alanylglycine <-> Glycine + L-Alanine  (cytosol)
   Genes: 879301_._3_._peg_._1180 or 879301_._3_._peg_._48

5. Gly-Try aminopeptidase, EC 3.4.11.2
   H2O + Gly-Tyr <-> Glycine + L-Tyrosine  (cytosol)
   Genes: 879301_._3_._peg_._1180 or 879301_._3_._peg_._48

6. aminopeptidase, EC 3.4.13.18
   H2O + Gly-Gln <-> Glycine + L-Glutamine  (cytosol)
   Genes: 879301_._3_._peg_._1180 or 879301_._3_._peg_._48

7. Gly-Cys aminopeptidase, EC 3.4.11.2
   H2O + Gly-Cys <-> Glycine + L-Cysteine  (cytosol)
   Genes: 879301_._3_._peg_._1180 or 879301_._3_._peg_._48

8. methionyl aminopeptidase
   H2O + gly-glu-L <-> L-Glutamate + Glycine  (cytosol)
   Genes: 879301_._3_._peg_._1180 or 879301_._3_._peg_._48

9. 10-Formyltetrahydrofolate:L-glutamate ligase (ADP-forming), EC 6.3.2.12, 6.3.2.17
   ATP + L-Glutamate + 10-Formyltetrahydrofolate -> ADP + Phosphate + H+ + 10-Formyl-THF-L-glutamate  (cytosol)
   Genes: (879301_._3_._peg_._142 or 879301_._3_._peg_._60) and (879301_._3_._peg_._142 or 879301_._3_._peg_._60)

10. methionyl aminopeptidase
   H2O + ala-L-glu-L <-> L-Glutamate + L-Alanine  (cytosol)
   Genes: 879301_._3_._peg_._1180 or 879301_._3_._peg_._48

11. ATP:L-glutamate 1-phosphotransferase, EC 2.7.2.13
   ATP + L-Glutamate + H+ <-> ADP + L-Glutamyl 1-phosphate  (cytosol)
   Genes: 879301_._3_._peg_._595

12. GramPositiveBiomass auto biomass
   41.2914 ATP + 0.00793966 NAD + 0.00793966 NADP + 0.00793966 CoA + 0.00793966 FAD + 0.00793966 Pyridoxal phosphate + 0.00793966 S-Adenosyl-L-methionine + 0.261005 L-Glutamate + 0.00793966 Heme + 0.00793966 Mn2+ + 0.409331 Glycine + 0.00793966 Zn2+ + 0.267561 L-Alanine + 0.0424026 GTP + 0.323695 L-Lysine + 0.148326 L-Aspartate + 0.00793966 GSH + 0.00793966 Sulfate + 0.193398 L-Arginine + 0.0261242 CTP + 0.261005 L-Glutamine + 0.216753 L-Serine + 0.00793966 TPP + 0.00793966 Cu2+ + 0.113498 L-Methionine + 0.0282247 UTP + 0.00793966 Ca2+ + 0.0544956 L-Tryptophan + 0.176189 L-Phenylalanine + 41.257 H+ + 0.11104 L-Tyrosine + 0.056954 L-Cysteine + 0.00793966 Tetrahydrofolate + 0.00793966 Cl- + 0.34746 L-Leucine + 0.0181805 dATP + 0.00793966 Putrescine + 0.0819482 L-Histidine + 0.161028 L-Proline + 0.148326 L-Asparagine + 0.00793966 Co2+ + 0.307716 L-Valine + 0.186842 L-Threonine + 0.00793966 Calomide + 0.00793966 10-Formyltetrahydrofolate + 0.00793966 K+ + 0.00793966 Riboflavin + 0.00869781 dGTP + 0.00793966 Mg + 0.00793966 Spermidine + 0.270429 L-Isoleucine + 0.00793966 5-Methyltetrahydrofolate + 0.00869781 dCTP + 0.0181805 TTP + 0.00793966 Siroheme + 0.00180606 Bactoprenyl diphosphate + 0.00793966 Fe2+ + 0.00793966 fe3 + 0.00180606 tcam + 0.00793966 ACP + 0.00793966 2-Demethylmenaquinone 8 + 0.00793966 Menaquinone 8 + 0.00858713 phosphatidylethanolamine dioctadecanoyl + 0.00858713 Phosphatidylglycerol dioctadecanoyl + 0.00793966 Ubiquinone-8 + 0.00180606 Peptidoglycan polymer (n subunits) + 0.00180606 glycerol teichoic acid (n=45), linked, unsubstituted + 0.00180606 glycerol teichoic acid (n=45), linked, D-ala substituted + 0.00180606 glycerol teichoic acid (n=45), linked, glucose substituted + 0.00858713 Diisoheptadecanoylphosphatidylethanolamine + 0.00858713 Dianteisoheptadecanoylphosphatidylethanolamine + 0.00858713 Diisoheptadecanoylphosphatidylglycerol + 0.00858713 Dianteisoheptadecanoylphosphatidylglycerol + 0.00180606 Stearoyllipoteichoic acid (n=24), linked, unsubstituted + 0.00180606 Isoheptadecanoyllipoteichoic acid (n=24), linked, unsubstituted + 0.00180606 Anteisoheptadecanoyllipoteichoic acid (n=24), linked, unsubstituted + 0.00180606 Stearoyllipoteichoic acid (n=24), linked, glucose substituted + 0.00180606 Isoheptadecanoyllipoteichoic acid (n=24), linked, glucose substituted + 0.00180606 Anteisoheptadecanoyllipoteichoic acid (n=24), linked, glucose substituted + 0.00180606 Stearoyllipoteichoic acid (n=24), linked, N-acetyl-D-glucosamine + 0.00180606 Isoheptadecanoyllipoteichoic acid (n=24), linked, N-acetyl-D-glucosamine + 0.00180606 Anteisoheptadecanoyllipoteichoic acid (n=24), linked, N-acetyl-D-glucosamine + 0.00180606 Stearoyllipoteichoic acid (n=24), linked, D-alanine substituted + 0.00180606 Isoheptadecanoyllipoteichoic acid (n=24), linked, D-alanine substituted + 0.00180606 Anteisoheptadecanoyllipoteichoic acid (n=24), linked, D-alanine substituted + 0.00858713 Stearoylcardiolipin (B. subtilis) + 0.00858713 Isoheptadecanoylcardiolipin (B. subtilis) + 0.00858713 Anteisoheptadecanoylcardiolipin (B. subtilis) + Protein biosynthesis + DNA replication + RNA transcription -> 45.354 H2O + 41.257 ADP + 41.2491 Phosphate + 0.184903 PPi + 0.00793966 Dimethylbenzimidazole + 0.00793966 Cobinamide + Biomass + 0.00793966 apo-ACP + 0.00722423 Peptidoglycan polymer (n-1 subunits)  (cytosol)

13. Peptidoglycan subunit synthesis
   Undecaprenyl-diphospho-N-acetylmuramoyl--N-acetylglucosamine-L-ala-D-glu-meso-2-6-diaminopimeloyl-D-ala-D-ala + Peptidoglycan polymer (n-1 subunits) <-> Bactoprenyl diphosphate + Peptidoglycan polymer (n subunits)  (cytosol)
   Genes: 879301_._3_._peg_._1045 or 879301_._3_._peg_._205 or 879301_._3_._peg_._549

14. Teichoic acid (unsubstituted) export, EC 3.6.3.40
   Prenol-45n teichoic acid + Peptidoglycan polymer (n-1 subunits) -> H+ + Undecaprenylphosphate + glycerol teichoic acid (n=45), linked, unsubstituted  (cytosol)

15. Teichoic acid (glucose substituted) export, EC 3.6.3.40
   Prenol-45n teichoic acid-glucose substituted + Peptidoglycan polymer (n-1 subunits) -> H+ + Undecaprenylphosphate + glycerol teichoic acid (n=45), linked, glucose substituted  (cytosol)

16. Teichoic acid (D-alanine substituted) export, EC 3.6.3.40
   Prenol-45n teichoic acid-alanine substituted + Peptidoglycan polymer (n-1 subunits) -> H+ + Undecaprenylphosphate + glycerol teichoic acid (n=45), linked, D-ala substituted  (cytosol)

17. methionyl aminopeptidase
   H2O + ala-L-Thr-L <-> L-Alanine + L-Threonine  (cytosol)
   Genes: 879301_._3_._peg_._1180 or 879301_._3_._peg_._48

18. aminopeptidase, EC 3.4.13.18
   H2O + Ala-Gln <-> L-Alanine + L-Glutamine  (cytosol)
   Genes: 879301_._3_._peg_._1180 or 879301_._3_._peg_._48

19. aminopeptidase, EC 3.4.13.18
   H2O + ala-L-asp-L <-> L-Alanine + L-Aspartate  (cytosol)
   Genes: 879301_._3_._peg_._1180 or 879301_._3_._peg_._48

20. aminopeptidase, EC 3.4.13.18
   H2O + Ala-His <-> L-Alanine + L-Histidine  (cytosol)
   Genes: 879301_._3_._peg_._1180 or 879301_._3_._peg_._48

21. methionyl aminopeptidase
   H2O + H+ + met-L-ala-L <-> L-Alanine + L-Methionine  (cytosol)
   Genes: 879301_._3_._peg_._1180 or 879301_._3_._peg_._48

22. aminopeptidase, EC 3.4.13.18
   H2O + Gly-Met <-> Glycine + L-Methionine  (cytosol)
   Genes: 879301_._3_._peg_._1180 or 879301_._3_._peg_._48

23. Gly-Leu aminopeptidase, EC 3.4.11.2
   H2O + Gly-Leu <-> Glycine + L-Leucine  (cytosol)
   Genes: 879301_._3_._peg_._1180 or 879301_._3_._peg_._48

24. Glycodeoxycholate amidohydrolase, EC 3.5.1.24
   H2O + Glycodeoxycholate <-> Glycine + Deoxycholate  (cytosol)
   Genes: 879301_._3_._peg_._934

25. methionyl aminopeptidase
   H2O + gly-asn-L <-> Glycine + L-Asparagine  (cytosol)
   Genes: 879301_._3_._peg_._1180 or 879301_._3_._peg_._48

26. Taurodeoxycholate amidohydrolase, EC 3.5.1.24
   H2O + Taurodeoxycholate <-> Taurine + Deoxycholate  (cytosol)
   Genes: 879301_._3_._peg_._934

27. thiazole phosphate synthesis
   ATP + L-Tyrosine + L-Cysteine + 1-deoxy-D-xylulose5-phosphate -> H2O + CO2 + PPi + AMP + L-Alanine + 2 H+ + 4-Methyl-5--2-phosphoethyl-thiazole + 4-Hydroxy-benzylalcohol  (cytosol)
   Genes: 879301_._3_._peg_._64

28. O-Acylcarnitine acylhydrolase, EC 3.1.1.28
   H2O + O-Acylcarnitine <-> Carboxylic acid + H+ + Carnitine  (cytosol)
   Genes: 879301_._3_._peg_._246

29. isohexadecanoyl-lipoteichoic acid synthesis (n=24), linked, unsubstituted, EC 2.7.8.12
   24 CDPglycerol + Diglucosyl-1,2 diisohexadecanoylglycerol <-> 24 CMP + 24 H+ + Isohexadecanoyllipoteichoic acid (n=24), linked, unsubstituted  (cytosol)
   Genes: 879301_._3_._peg_._621

30. isohexadecanoyl-lipoteichoic acid synthesis (n=24), unlinked, D-alanine substituted
   24 ATP + 24 D-Alanine + Isohexadecanoyllipoteichoic acid (n=24), linked, unsubstituted -> 24 PPi + 24 AMP + 48 H+ + Isohexadecanoyllipoteichoic acid (n=24), linked, D-alanine substituted  (cytosol)
   Genes: 879301_._3_._peg_._521

31. isohexadecanoyl-lipoteichoic acid synthesis (n=24), linked, glucose substituted, EC 2.4.1.52
   24 UDP-glucose + Isohexadecanoyllipoteichoic acid (n=24), linked, unsubstituted <-> 24 UDP + Isohexadecanoyllipoteichoic acid (n=24), linked, glucose substituted  (cytosol)
   Genes: 879301_._3_._peg_._624

32. DNA replication
   -> DNA replication  (cytosol)
   Genes: (879301_._3_._peg_._1162 or 879301_._3_._peg_._1163) and 879301_._3_._peg_._1029 and 879301_._3_._peg_._1030 and 879301_._3_._peg_._121 and 879301_._3_._peg_._1226 and 879301_._3_._peg_._1231 and 879301_._3_._peg_._480 and 879301_._3_._peg_._481 and 879301_._3_._peg_._484 and 879301_._3_._peg_._485 and 879301_._3_._peg_._487 and 879301_._3_._peg_._73 and 879301_._3_._peg_._933 and 879301_._3_._peg_._943 and 879301_._3_._peg_._955 and 879301_._3_._peg_._962 and 879301_._3_._peg_._963 and 879301_._3_._peg_._969 and 879301_._3_._peg_._992

33. ATP:D-ribose-5-phosphate 1-phosphotransferase, EC 2.7.1.18
   ATP + H+ + ribose-5-phosphate <-> ADP + Ribose 1,5-bisphosphate  (cytosol)
   Genes: 879301_._3_._peg_._167

34. isohexadecanoyl-phosphatidate cytidylyltransferase, EC 2.7.7.41
   CTP + 1,2-diisohexadecanoyl-sn-glycerol 3-phosphate <-> PPi + H+ + CDP-1,2-diisohexadecanoylglycerol  (cytosol)
   Genes: 879301_._3_._peg_._1273

35. isohexadecanoyl-CDPdiacylglycerol:sn-glycerol-3-phosphate 3-phosphatidyltransferase, EC 2.7.8.5
   Glycerol-3-phosphate + CDP-1,2-diisohexadecanoylglycerol <-> CMP + Diisohexadecanoylphosphatidylglycerophosphate  (cytosol)
   Genes: 879301_._3_._peg_._237

36. rxn03463, EC 2.4.99.8
   CMP-N-acetylneuraminate + GT1a <-> CMP + H+ + GQ1  (cytosol)
   Genes: 879301_._3_._peg_._41

37. ATP:nucleoside-phosphate phosphotransferase, EC 2.7.4.4
   ATP + Nucleoside phosphate <-> ADP + NDP  (cytosol)
   Genes: 879301_._3_._peg_._123

38. CDP-diacylglycerol synthetase (n-C14:1), EC 2.7.7.41
   CTP + 1,2-ditetradec-7-enoyl-sn-glycerol 3-phosphate <-> PPi + H+ + CDP-1,2-ditetradec-7-enoylglycerol  (cytosol)
   Genes: 879301_._3_._peg_._1273

39. Phosphatidylglycerol synthase (n-C14:1), EC 2.7.8.5
   Glycerol-3-phosphate + CDP-1,2-ditetradec-7-enoylglycerol <-> CMP + Phosphatidylglycerophosphate ditetradec-7-enoyl  (cytosol)
   Genes: 879301_._3_._peg_._237

40. Glycerophosphodiester phosphodiesterase (Glycerophosphoglycerol), EC 3.1.4.46
   H2O + Glycerophosphoglycerol <-> H+ + Glycerol-3-phosphate + Glycerol  (cytosol)
   Genes: 879301_._3_._peg_._709

41. isopentadecanoyl-CDPdiacylglycerol:sn-glycerol-3-phosphate 3-phosphatidyltransferase, EC 2.7.8.5
   Glycerol-3-phosphate + CDP-1,2-diisopentadecanoylglycerol <-> CMP + Diisopentadecanoylphosphatidylglycerophosphate  (cytosol)
   Genes: 879301_._3_._peg_._237

42. anteisopentadecanoyl-CDPdiacylglycerol:sn-glycerol-3-phosphate 3-phosphatidyltransferase, EC 2.7.8.5
   Glycerol-3-phosphate + CDP-1,2-dianteisopentadecanoylglycerol <-> CMP + Dianteisopentadecanoylphosphatidylglycerophosphate  (cytosol)
   Genes: 879301_._3_._peg_._237

43. Phosphatidylglycerol synthase (n-C16:0), EC 2.7.8.5
   Glycerol-3-phosphate + CDP-1,2-dihexadecanoylglycerol <-> CMP + Phosphatidylglycerophosphate dihexadecanoyl  (cytosol)
   Genes: 879301_._3_._peg_._237

44. Phosphatidylglycerol synthase (n-C18:1), EC 2.7.8.5
   Glycerol-3-phosphate + CDP-1,2-dioctadec-11-enoylglycerol <-> CMP + Phosphatidylglycerophosphate dioctadec-11-enoyl  (cytosol)
   Genes: 879301_._3_._peg_._237

45. Phosphatidylglycerol synthase (n-C18:0), EC 2.7.8.5
   Glycerol-3-phosphate + CDP-1,2-dioctadecanoylglycerol <-> CMP + Phosphatidylglycerophosphate dioctadecanoyl  (cytosol)
   Genes: 879301_._3_._peg_._237

46. anteisoheptadecanoyl-CDPdiacylglycerol:sn-glycerol-3-phosphate 3-phosphatidyltransferase, EC 2.7.8.5
   Glycerol-3-phosphate + CDP-1,2-dianteisoheptadecanoylglycerol <-> CMP + Dianteisoheptadecanoylphosphatidylglycerophosphate  (cytosol)
   Genes: 879301_._3_._peg_._237

47. anteisoheptadecanoyl-Phosphatidylglycerophosphate phosphohydrolase, EC 3.1.3.27
   H2O + Dianteisoheptadecanoylphosphatidylglycerophosphate -> Phosphate + H+ + Dianteisoheptadecanoylphosphatidylglycerol  (cytosol)

48. anteisoheptadecanoyl-cardiolipin synthase
   2 Dianteisoheptadecanoylphosphatidylglycerol -> Glycerol + Anteisoheptadecanoylcardiolipin (B. subtilis)  (cytosol)

49. Phosphatidylglycerol synthase (n-C14:0), EC 2.7.8.5
   Glycerol-3-phosphate + CDP-1,2-ditetradecanoylglycerol <-> CMP + Phosphatidylglycerophosphate ditetradecanoyl  (cytosol)
   Genes: 879301_._3_._peg_._237

50. isoheptadecanoyl-CDPdiacylglycerol:sn-glycerol-3-phosphate 3-phosphatidyltransferase, EC 2.7.8.5
   Glycerol-3-phosphate + CDP-1,2-diisoheptadecanoylglycerol <-> CMP + Diisoheptadecanoylphosphatidylglycerophosphate  (cytosol)
   Genes: 879301_._3_._peg_._237

51. isoheptadecanoyl-Phosphatidylglycerophosphate phosphohydrolase, EC 3.1.3.27
   H2O + Diisoheptadecanoylphosphatidylglycerophosphate -> Phosphate + H+ + Diisoheptadecanoylphosphatidylglycerol  (cytosol)

52. isoheptadecanoyl-cardiolipin synthase
   2 Diisoheptadecanoylphosphatidylglycerol -> Glycerol + Isoheptadecanoylcardiolipin (B. subtilis)  (cytosol)

53. isotetradecanoyl-CDPdiacylglycerol:sn-glycerol-3-phosphate 3-phosphatidyltransferase, EC 2.7.8.5
   Glycerol-3-phosphate + CDP-1,2-diisotetradecanoylglycerol <-> CMP + Diisotetradecanoylphosphatidylglycerophosphate  (cytosol)
   Genes: 879301_._3_._peg_._237

54. Phosphatidylglycerol synthase (n-C12:0), EC 2.7.8.5
   Glycerol-3-phosphate + CDP-1,2-didodecanoylglycerol <-> CMP + Phosphatidylglycerophosphate didodecanoyl  (cytosol)
   Genes: 879301_._3_._peg_._237

55. Phosphatidylglycerol synthase (n-C16:1), EC 2.7.8.5
   Glycerol-3-phosphate + CDP-1,2-dihexadec-9-enoylglycerol <-> CMP + Phosphatidylglycerophosphate dihexadec-9-enoyl  (cytosol)
   Genes: 879301_._3_._peg_._237

56. isoheptadecanoyl-glycerol-3-phosphate O-acyltransferase, EC 2.3.1.15
   Glycerol-3-phosphate + fa11coa -> CoA + 1-isoheptadecanoyl-sn-glycerol 3-phosphate  (cytosol)

57. isoheptadecanoyl-1-acylglycerol-3-phosphate O-acyltransferase, EC 2.3.1.51
   fa11coa + 1-isoheptadecanoyl-sn-glycerol 3-phosphate -> CoA + H+ + 1,2-diisoheptadecanoyl-sn-glycerol 3-phosphate  (cytosol)

58. isoheptadecanoyl-phosphatidate cytidylyltransferase, EC 2.7.7.41
   CTP + 1,2-diisoheptadecanoyl-sn-glycerol 3-phosphate <-> PPi + H+ + CDP-1,2-diisoheptadecanoylglycerol  (cytosol)
   Genes: 879301_._3_._peg_._1273

59. isoheptadecanoyl-CDPdiacylglycerol-serine O-phosphatidyltransferase, EC 2.7.8.8
   L-Serine + CDP-1,2-diisoheptadecanoylglycerol -> CMP + 2 H+ + Diisoheptadecanoylphosphatidylserine  (cytosol)

60. isoheptadecanoyl-phosphatidylserine decarboxylase, EC 4.1.1.65
   2 H+ + Diisoheptadecanoylphosphatidylserine -> CO2 + Diisoheptadecanoylphosphatidylethanolamine  (cytosol)

61. isoheptadecanoyl-Diacylglycerol kinase, EC 2.7.1.107
   ADP + 1,2-diisoheptadecanoyl-sn-glycerol 3-phosphate -> ATP + 1,2-Diisoheptadecanoyl-sn-glycerol  (cytosol)

62. isoheptadecanoyl-UDP-glucosyltransferase (monoglucosyl)
   UDP-glucose + 1,2-Diisoheptadecanoyl-sn-glycerol -> UDP + Monoglucosyl-1,2 diisoheptadecanoylglycerol  (cytosol)

63. isoheptadecanoyl-UDP-glucosyltransferase (diglucosyl)
   UDP-glucose + Monoglucosyl-1,2 diisoheptadecanoylglycerol -> UDP + Diglucosyl-1,2 diisoheptadecanoylglycerol  (cytosol)

64. isoheptadecanoyl-lipoteichoic acid synthesis (n=24), linked, unsubstituted, EC 2.7.8.12
   24 CDPglycerol + Diglucosyl-1,2 diisoheptadecanoylglycerol <-> 24 CMP + 24 H+ + Isoheptadecanoyllipoteichoic acid (n=24), linked, unsubstituted  (cytosol)
   Genes: 879301_._3_._peg_._621

65. isoheptadecanoyl-lipoteichoic acid synthesis (n=24), linked, glucose substituted, EC 2.4.1.52
   24 UDP-glucose + Isoheptadecanoyllipoteichoic acid (n=24), linked, unsubstituted <-> 24 UDP + Isoheptadecanoyllipoteichoic acid (n=24), linked, glucose substituted  (cytosol)
   Genes: 879301_._3_._peg_._624

66. isoheptadecanoyl-lipoteichoic acid synthesis (n=24), unlinked, D-alanine substituted
   24 ATP + 24 D-Alanine + Isoheptadecanoyllipoteichoic acid (n=24), linked, unsubstituted -> 24 PPi + 24 AMP + 48 H+ + Isoheptadecanoyllipoteichoic acid (n=24), linked, D-alanine substituted  (cytosol)
   Genes: 879301_._3_._peg_._521

67. isoheptadecanoyl-lipoteichoic acid synthesis (n=24), linked, N-acetylglucosamine substituted, EC 2.7.8.-
   24 UDP-N-acetylglucosamine + Isoheptadecanoyllipoteichoic acid (n=24), linked, unsubstituted -> 24 UDP + Isoheptadecanoyllipoteichoic acid (n=24), linked, N-acetyl-D-glucosamine  (cytosol)

68. anteisoheptadecanoyl-glycerol-3-phosphate O-acyltransferase, EC 2.3.1.15
   Glycerol-3-phosphate + fa12coa -> CoA + 1-anteisoheptadecanoyl-sn-glycerol 3-phosphate  (cytosol)

69. anteisoheptadecanoyl-1-acylglycerol-3-phosphate O-acyltransferase, EC 2.3.1.51
   fa12coa + 1-anteisoheptadecanoyl-sn-glycerol 3-phosphate -> CoA + H+ + 1,2-dianteisoheptadecanoyl-sn-glycerol 3-phosphate  (cytosol)

70. anteisoheptadecanoyl-phosphatidate cytidylyltransferase, EC 2.7.7.41
   CTP + 1,2-dianteisoheptadecanoyl-sn-glycerol 3-phosphate <-> PPi + H+ + CDP-1,2-dianteisoheptadecanoylglycerol  (cytosol)
   Genes: 879301_._3_._peg_._1273

71. anteisoheptadecanoyl-CDPdiacylglycerol-serine O-phosphatidyltransferase, EC 2.7.8.8
   L-Serine + CDP-1,2-dianteisoheptadecanoylglycerol -> CMP + 2 H+ + Dianteisoheptadecanoylphosphatidylserine  (cytosol)

72. anteisoheptadecanoyl-phosphatidylserine decarboxylase, EC 4.1.1.65
   2 H+ + Dianteisoheptadecanoylphosphatidylserine -> CO2 + Dianteisoheptadecanoylphosphatidylethanolamine  (cytosol)

73. anteisoheptadecanoyl-Diacylglycerol kinase, EC 2.7.1.107
   ADP + 1,2-dianteisoheptadecanoyl-sn-glycerol 3-phosphate -> ATP + 1,2-Dianteisoheptadecanoyl-sn-glycerol  (cytosol)

74. anteisoheptadecanoyl-UDP-glucosyltransferase (monoglucosyl)
   UDP-glucose + 1,2-Dianteisoheptadecanoyl-sn-glycerol -> UDP + Monoglucosyl-1,2 dianteisoheptadecanoylglycerol  (cytosol)

75. anteisoheptadecanoyl-UDP-glucosyltransferase (diglucosyl)
   UDP-glucose + Monoglucosyl-1,2 dianteisoheptadecanoylglycerol -> UDP + Diglucosyl-1,2 dianteisoheptadecanoylglycerol  (cytosol)

76. anteisoheptadecanoyl-lipoteichoic acid synthesis (n=24), linked, unsubstituted, EC 2.7.8.12
   24 CDPglycerol + Diglucosyl-1,2 dianteisoheptadecanoylglycerol <-> 24 CMP + 24 H+ + Anteisoheptadecanoyllipoteichoic acid (n=24), linked, unsubstituted  (cytosol)
   Genes: 879301_._3_._peg_._621

77. anteisoheptadecanoyl-lipoteichoic acid synthesis (n=24), linked, glucose substituted, EC 2.4.1.52
   24 UDP-glucose + Anteisoheptadecanoyllipoteichoic acid (n=24), linked, unsubstituted <-> 24 UDP + Anteisoheptadecanoyllipoteichoic acid (n=24), linked, glucose substituted  (cytosol)
   Genes: 879301_._3_._peg_._624

78. anteisoheptadecanoyl-lipoteichoic acid synthesis (n=24), unlinked, D-alanine substituted
   24 ATP + 24 D-Alanine + Anteisoheptadecanoyllipoteichoic acid (n=24), linked, unsubstituted -> 24 PPi + 24 AMP + 48 H+ + Anteisoheptadecanoyllipoteichoic acid (n=24), linked, D-alanine substituted  (cytosol)
   Genes: 879301_._3_._peg_._521

79. anteisoheptadecanoyl-lipoteichoic acid synthesis (n=24), linked, N-acetylglucosamine substituted, EC 2.7.8.-
   24 UDP-N-acetylglucosamine + Anteisoheptadecanoyllipoteichoic acid (n=24), linked, unsubstituted -> 24 UDP + Anteisoheptadecanoyllipoteichoic acid (n=24), linked, N-acetyl-D-glucosamine  (cytosol)

80. Lysophospholipase L2 (2-acylglycerophosphotidate, n-C18:0), EC 3.1.1.5
   2 H+ + Glycerol-3-phosphate + ocdca -> H2O + 2-octadecanoyl-sn-glycerol 3-phosphate  (cytosol)

81. Phospholipase A1 (phosphatidate, n-C18:0) (periplasm), EC 3.1.1.32
   H+ + ocdca + 2-octadecanoyl-sn-glycerol 3-phosphate -> H2O + 1,2-dioctadecanoyl-sn-glycerol 3-phosphate  (cytosol)

82. CDP-diacylglycerol synthetase (n-C18:0), EC 2.7.7.41
   CTP + 1,2-dioctadecanoyl-sn-glycerol 3-phosphate <-> PPi + H+ + CDP-1,2-dioctadecanoylglycerol  (cytosol)
   Genes: 879301_._3_._peg_._1273

83. Phosphatidate phosphatase (n-C18:0), EC 3.1.3.4
   H2O + 1,2-dioctadecanoyl-sn-glycerol 3-phosphate -> Phosphate + H+ + 1,2-Diacyl-sn-glycerol dioctadecanoyl  (cytosol)

84. stearoyl-UDP-glucosyltransferase (monoglucosyl)
   UDP-glucose + 1,2-Diacyl-sn-glycerol dioctadecanoyl -> UDP + Monoglucosyl-1,2 distearoylglycerol  (cytosol)

85. stearoyl-UDP-glucosyltransferase (diglucosyl)
   UDP-glucose + Monoglucosyl-1,2 distearoylglycerol -> UDP + Diglucosyl-1,2 distearoylglycerol  (cytosol)

86. stearoyl-lipoteichoic acid synthesis (n=24), linked, unsubstituted, EC 2.7.8.12
   24 CDPglycerol + Diglucosyl-1,2 distearoylglycerol <-> 24 CMP + 24 H+ + Stearoyllipoteichoic acid (n=24), linked, unsubstituted  (cytosol)
   Genes: 879301_._3_._peg_._621

87. stearoyl-lipoteichoic acid synthesis (n=24), linked, glucose substituted, EC 2.4.1.52
   24 UDP-glucose + Stearoyllipoteichoic acid (n=24), linked, unsubstituted <-> 24 UDP + Stearoyllipoteichoic acid (n=24), linked, glucose substituted  (cytosol)
   Genes: 879301_._3_._peg_._624

88. stearoyl-lipoteichoic acid synthesis (n=24), unlinked, D-alanine substituted
   24 ATP + 24 D-Alanine + Stearoyllipoteichoic acid (n=24), linked, unsubstituted -> 24 PPi + 24 AMP + 48 H+ + Stearoyllipoteichoic acid (n=24), linked, D-alanine substituted  (cytosol)
   Genes: 879301_._3_._peg_._521

89. stearoyl-lipoteichoic acid synthesis (n=24), linked, N-acetylglucosamine substituted, EC 2.7.8.-
   24 UDP-N-acetylglucosamine + Stearoyllipoteichoic acid (n=24), linked, unsubstituted -> 24 UDP + Stearoyllipoteichoic acid (n=24), linked, N-acetyl-D-glucosamine  (cytosol)

90. rxn03185, EC 2.4.99.8
   CMP-N-acetylneuraminate + GD1a <-> CMP + H+ + GT1b  (cytosol)
   Genes: 879301_._3_._peg_._41

91. ATP:sedoheptulose 1-phosphotransferase, EC 2.7.1.3
   ATP + Volemulose <-> ADP + Sedoheptulose 1-phosphate  (cytosol)
   Genes: 879301_._3_._peg_._799

92. reduced-riboflavin:NAD+ oxidoreductase, EC 1.5.1.30, 1.5.1.41
   NADH + 2 H+ + Riboflavin <-> NAD + Reduced riboflavin  (cytosol)
   Genes: 879301_._3_._peg_._44

93. NAD kinase (dTTP), EC 2.7.1.23
   NAD + TTP <-> NADP + H+ + dTDP  (cytosol)
   Genes: 879301_._3_._peg_._249

94. methionyl aminopeptidase
   H2O + gly-pro-L -> Glycine + L-Proline  (cytosol)
   Genes: 879301_._3_._peg_._1180 or 879301_._3_._peg_._48

95. isotetradecanoyl-phosphatidate cytidylyltransferase, EC 2.7.7.41
   CTP + 1,2-diisotetradecanoyl-sn-glycerol 3-phosphate <-> PPi + H+ + CDP-1,2-diisotetradecanoylglycerol  (cytosol)
   Genes: 879301_._3_._peg_._1273

96. lactate oxidation, EC 1.1.2.3
   L-Lactate + Ubiquinone-8 -> Pyruvate + Ubiquinol-8  (cytosol)
   Genes: 879301_._3_._peg_._289 or 879301_._3_._peg_._616

97. Biuret amidohydrolase, EC 3.5.1.84
   H2O + H+ + Biuret <-> CO2 + NH3 + Urea  (cytosol)
   Genes: 879301_._3_._peg_._1001

98. Undecaprenyl-diphospho-N-acetylmuramoyl-(N-acetylglucosamine)-, EC 6.3.1.2
   ATP + NH3 + Undecaprenyl-diphospho-N-acetylmuramoyl-(N-acetylglucosamine)-L-alanyl-D-glutamyl-L-lysyl-D-alanyl-D-alanine -> ADP + Phosphate + H+ + Undecaprenyl-diphospho-N-acetylmuramoyl-(N-acetylglucosamine)-L-alanyl-D-glutaminyl-L-lysyl-D-alanyl-D-alanine  (cytosol)
   Genes: 879301_._3_._peg_._1121

99. guanylate kinase (GMP:dATP)
   H+ + dATP + GMP <-> GDP + dADP  (cytosol)
   Genes: 879301_._3_._peg_._123

100. rxn03282, EC 1.1.1.1
   NAD + 5beta-Cholestane-3alpha,7alpha,26-triol <-> NADH + H+ + 3alpha,7alpha-Dihydroxy-5beta-cholestan-26-al  (cytosol)
   Genes: 879301_._3_._peg_._773

101. Isomaltose 6-alpha-D-glucanohydrolase, EC 3.2.1.10
   H2O + Brachiose -> 2 D-Glucose  (cytosol)
   Genes: 879301_._3_._peg_._852

102. Maltodextrin glucosidase (maltopentaose)
   H2O + Maltopentaose <-> D-Glucose + Maltotetraose  (cytosol)
   Genes: 879301_._3_._peg_._852

103. Maltodextrin glucosidase (maltohexaose)
   H2O + Maltohexaose <-> D-Glucose + Maltopentaose  (cytosol)
   Genes: 879301_._3_._peg_._852

104. Maltodextrin glucosidase (maltotetraose)
   H2O + Maltotetraose <-> D-Glucose + Amylotriose  (cytosol)
   Genes: 879301_._3_._peg_._852

105. D-glucose aldose-ketose-isomerase, EC 5.3.1.5
   D-Glucose <-> D-Fructose  (cytosol)
   Genes: 879301_._3_._peg_._172

106. Maltodextrin glucosidase (maltoheptaose)
   H2O + Maltoheptaose <-> D-Glucose + Maltohexaose  (cytosol)
   Genes: 879301_._3_._peg_._852

107. RNA transcription
   -> RNA transcription  (cytosol)
   Genes: (879301_._3_._peg_._274 or 879301_._3_._peg_._275) and 879301_._3_._peg_._1088 and 879301_._3_._peg_._1198 and 879301_._3_._peg_._273 and 879301_._3_._peg_._340 and 879301_._3_._peg_._459 and 879301_._3_._peg_._460 and 879301_._3_._peg_._478 and 879301_._3_._peg_._74